iVM679 (opencobra/m_model_collection): Membrane Lipid Metabolism
Organism: an organism or community that the file does not name
8 reactions.
The model file names no subsystems; reactions are grouped by the subsystem or pathway that their identifiers have in BiGG, VMH, KEGG or MetaCyc, so a group may be only a fragment of its pathway.

reaction | equation | compartment | EC | gene rule | PMID
acetyl-CoA C-acetyltransferase | 2 accoa <-> aacoa + coa | cytoplasm | 2.3.1.9 | - | -
beta-ketoacyl-ACP synthase | h + malACP + acACP -> actACP + ACP + co2 | cytoplasm | 2.3.1.-, 2.3.1.179, 2.3.1.180 | - | -
Acetyl-CoA ACP transacylase | accoa + ACP <-> coa + acACP | cytoplasm | 2.3.1.-, 2.3.1.179, 2.3.1.180 | - | -
Malonyl-CoA-ACP transacylase | malcoa + ACP <-> coa + malACP | cytoplasm | 2.3.1.-, 2.3.1.0, 2.3.1.39 | - | -
Fatty acid biosynthesis (n-C16:0) | actACP + 14 nadph + 20 h + 6 malACP -> 7 h2o + 6 ACP + 6 co2 + palmACP + 14 nadp | cytoplasm | - | - | -
Fatty acid biosynthesis (n-C18:1) | actACP + 15 nadph + 22 h + 7 malACP -> 8 h2o + octeACP + 7 co2 + 15 nadp + 7 ACP | cytoplasm | - | - | -
beta-ketoacyl-ACP synthase (2) | accoa + h + malACP -> actACP + co2 + coa | cytoplasm | 2.3.1.180 | - | -
Fatty acid biosynthesis (n-C14:0) | actACP + 12 nadph + 17 h + 5 malACP -> 6 h2o + 5 ACP + myrsACP + 12 nadp + 5 co2 | cytoplasm | - | - | -